1009464.3 (emmamglass/bacterialvaginosis_interactions): Glycerophospholipid metabolism
Organism: Gardnerella vaginalis HMP9231
7 reactions and 6 genes.
The model file names no subsystems; reactions are grouped by the subsystem or pathway that their identifiers have in BiGG, VMH, KEGG or MetaCyc, so a group may be only a fragment of its pathway.
Gene identifiers with a prefix, such as tts:Ththe16_1193, appear to be sequence matches in KEGG and can belong to other species.

1. Phsophatidyl-L-serine carboxy-lyase, EC 4.1.1.65
   ps_BS + H+ ⇌ Phosphatidylethanolamine + CO2  (cytosol)
   Genes: tts:Ththe16_1193

2. 1.1.1.8-RXN, EC 1.1.1.94
   NAD + Glycerol-3-phosphate ⇌ NADH + H+ + Glycerone-phosphate  (cytosol)
   Genes: gvh:HMPREF9231_1244

3. Glycerol-3-Phosphate Dehydrogenase (Nad(P)+)-(Nadp), EC 1.1.1.94
   NADP + Glycerol-3-phosphate ⇌ NADPH + H+ + Glycerone-phosphate  (cytosol)
   Genes: gvh:HMPREF9231_1244

4. CTP:phosphatidate cytidyltransferase, EC 2.7.7.41
   1,2-diacyl-sn-glycerol 3-phosphate + CTP ⇌ PPi + CDP-diacylglycerol  (cytosol)
   Genes: gvg:HMPREF0421_20811

5. CDPdiacylglycerol:sn-glycerol-3-phosphate 3-phosphatidyltransferase, EC 2.7.8.5
   Glycerol-3-phosphate + CDP-diacylglycerol ⇌ CMP + Phosphatidylglycerophosphate + H+  (cytosol)
   Genes: gvg:HMPREF0421_20870 or gvh:HMPREF9231_0710

6. Cdp-Diacylglycerol:Phosphatidylglycerol 3-Phosphatidyltransferase, EC 2.7.8.-
   Phosphatidylglycerol + CDP-diacylglycerol ⇌ Cardiolipin + CMP + H+  (cytosol)
   Genes: gvg:HMPREF0421_20814

7. CTP:sn-glycerol-3-phosphate cytidylyltransferase, EC 2.7.7.39
   CTP + Glycerol-3-phosphate ⇌ PPi + CDPglycerol  (cytosol)